One subsystem of 1431450.3 (emmamglass/PATHGENN), a genome-scale metabolic model of Helicobacter pylori PMSS1: 4 reactions and 3 genes.
The model file names no subsystems; reactions are grouped by the subsystem or pathway that their identifiers have in BiGG, VMH, KEGG or MetaCyc, so a group may be only a fragment of its pathway.
Identifiers like elp:P12B_c3817 are KEGG genes, often of other species, which seem to stand in for this genome's matching genes.

1. Maltose-6'-phosphate 6-phosphoglucohydrolase, EC 3.2.1.122
   maltose-6-phosphate + H2O <-> ALPHA-D-GLUCOSE + 6-O-phosphonato-alpha-D-glucopyranose  (cytosol)
   Genes: elp:P12B_c3817

2. Alpha,Alpha-Trehalose-6-Phosphate Phosphoglucohydrolase, EC 3.2.1.122
   Trehalose 6-phosphate + H2O <-> ALPHA-D-GLUCOSE + 6-O-phosphonato-alpha-D-glucopyranose  (cytosol)
   Genes: elp:P12B_c3817

3. beta-D-Glucose 1-phosphate 1,6-phosphomutase, EC 5.4.2.6
   beta-D-Glucose 1-phosphate <-> beta-D-Glucose 6-phosphate  (cytosol)
   Genes: dds:Ddes_2045

4. UDP glucuronic epimerase, EC 5.1.3.6
   UDPglucuronate <-> UDPgalacturonate  (cytosol)
   Genes: deo:CAY53_10930

Genes: elp:P12B_c3817, dds:Ddes_2045, deo:CAY53_10930

Subsystem: Starch and sucrose metabolism